Organism: Homo sapiens
Category: Metabolic

Summary:
A triglyceride (TG, triacylglycerol, TAG, or triacylglyceride) is an ester derived from glycerol and three fatty acids. Triglycerides are the main constituents of body fat in humans and other animals, as well as vegetable fat. They are also present in the blood to enable the bidirectional transference of adipose fat and blood glucose from the liver, and are a major component of human skin oils. (Wikipedia) De novo biosynthesis of triglycerides is also known as the phosphatidic acid pathway, and it is mainly associated with the liver and adipose tissue. All membrane-localized enzymes are coloured dark green in the image. First, dihydroxyacetone phosphate (or glycerone phosphate) from glycolysis is used by the cytosolic enzyme glycerol-3-phosphate dehydrogenase [NAD(+)] to synthesize sn-glycerol 3-phosphate. Second, the mitochondrial outer membrane enzyme glycerol-3-phosphate acyltransferase esterifies an acyl-group to the sn-1 position of sn-glycerol 3-phosphate to form 1-acyl-sn-glycerol 3-phosphate (lysophosphatidic acid or LPA). The next three steps are localized to the endoplasmic reticulum membrane. The enzyme 1-acyl-sn-glycerol-3-phosphate acyltransferase converts LPA into phosphatidic acid (1,2-diacyl-sn-glycerol 3-phosphate) by esterifying an acyl-group to the sn-2 position of the glycerol backbone. Next, magnesium-dependent phosphatidate phosphatase catalyzes the conversion of phosphatidic acid into diacylglycerol. Last, the enzyme diacylglycerol O-acyltransferase synthesizes triacylglycerol from diacylglycerol and a fatty acyl-CoA.

Reactions:
1. NADH + Dihydroxyacetone phosphate + Hydrogen Ion => NAD + Glycerol 3-phosphate; catalyst: Glycerol-3-phosphate dehydrogenase [NAD(+)], cytoplasmic (GPD1)
2. Octanoyl-CoA + Glycerol 3-phosphate => Coenzyme A + LPA(8:0/0:0); catalyst: Glycerol-3-phosphate acyltransferase 1, mitochondrial (GPAM)
3. LPA(8:0/0:0) + Pentadecanoyl-CoA => Coenzyme A + PA(8:0/15:0); catalyst: 1-acyl-sn-glycerol-3-phosphate acyltransferase alpha (AGPAT1)
4. Water + PA(8:0/15:0) => DG(8:0/15:0/0:0) + Phosphate; catalyst: Phosphatidate phosphatase LPIN1 (LPIN1)
5. Isooctadecanoyl-CoA + DG(8:0/15:0/0:0) => Coenzyme A + TG(8:0/15:0/i-18:0); catalyst: Diacylglycerol O-acyltransferase 1 (DGAT1)

Linked pathways:
Glycolysis via Dihydroxyacetone phosphate

Proteins:
Glycerol-3-phosphate acyltransferase 1, mitochondrial (GPAM, Q9HCL2); Glycerol-3-phosphate dehydrogenase [NAD(+)], cytoplasmic (GPD1, P21695); 1-acyl-sn-glycerol-3-phosphate acyltransferase alpha (AGPAT1, Q99943); Diacylglycerol O-acyltransferase 1 (DGAT1, O75907); Phosphatidate phosphatase LPIN1 (LPIN1, Q14693)

Metabolites:
Coenzyme A; DG(8:0/15:0/0:0); Dihydroxyacetone phosphate; Glycerol 3-phosphate; Hydrogen Ion; Isooctadecanoyl-CoA; LPA(8:0/0:0); NAD; NADH; Octanoyl-CoA; PA(8:0/15:0); Pentadecanoyl-CoA; Phosphate; TG(8:0/15:0/i-18:0); Water

References:
PMID 18238778, PMID 21873652, PMID 16214399, PMID 8944226, PMID 24549054, PMID 7772607, PMID 14702039, PMID 17974005

Pathway: De Novo Triacylglycerol Biosynthesis TG(8:0/15:0/i-18:0) (SMP0037230, PW038133)